AGORA 1.03 Lactococcus raffinolactis 4877: Fatty acid synthesis
Organism: Lactococcus raffinolactis 4877
92 reactions and 6 genes.

- 10-methyl-undecanoyl-ACP + proton + Malonyl-[acyl-carrier protein] => 12-methyl-3-oxo-tridecanoyl-ACP + acyl carrier protein + carbon dioxide in the cytosol. 10-methyl-undecanoyl-ACPmalonyl-[acyl-carrier-protein] C-acyltransferase (decarboxylating), encoded by g.25584.CDS.828 and g.25584.CDS.377.
- 12-methyl-3-oxo-tridecanoyl-ACP + proton + Nicotinamide adenine dinucleotide phosphate - reduced <=> 12-methyl-3-hydroxy-tridecanoyl-ACP + Nicotinamide adenine dinucleotide phosphate in the cytosol. 12-methyl-3-oxo-tridecanoyl-ACPNADP+ oxidoreductase, encoded by g.25584.CDS.313 or g.25584.CDS.953 or g.25584.CDS.54 or g.25584.CDS.1958.
- acyl carrier protein + ATP + octadecanoate (n-C18:0) => AMP + Octadecanoyl-ACP (n-C18:0ACP) + Diphosphate in the cytosol. acyl-[acyl-carrier-protein] synthetase  (n-C18:0) (EC 6.2.1.20), no gene assigned.
- acyl carrier protein + ATP + laurate => AMP + Dodecanoyl-ACP (n-C12:0ACP) + Diphosphate in the cytosol. acyl-[acyl-carrier-protein] synthetase  (n-C12:0) (EC 6.2.1.), no gene assigned.
- Dodecanoyl-ACP (n-C12:0ACP) + proton + Malonyl-[acyl-carrier protein] => 3-Oxotetradecanoyl-[acyl-carrier protein] + acyl carrier protein + carbon dioxide in the cytosol. 3-oxoacyl-[acyl-carrier-protein] synthase (n-C14:0) (EC 2.3.1.86), encoded by g.25584.CDS.377 and g.25584.CDS.828.
- 3-Oxotetradecanoyl-[acyl-carrier protein] + proton + Nicotinamide adenine dinucleotide phosphate - reduced <=> (R)-3-Hydroxytetradecanoyl-[acyl-carrier protein] + Nicotinamide adenine dinucleotide phosphate in the cytosol. 3-oxoacyl-[acyl-carrier-protein] reductase (n-C14:0) (EC 1.1.1.100, 2.3.1.-, 2.3.1.85), encoded by g.25584.CDS.313 or g.25584.CDS.953 or g.25584.CDS.54 or g.25584.CDS.1958.
- 12-methyl-tridecanoyl-ACP + proton + Malonyl-[acyl-carrier protein] => 14-methyl-3-oxo-pentadecanoyl-ACP + acyl carrier protein + carbon dioxide in the cytosol. 12-methyl-tridecanoyl-ACPmalonyl-[acyl-carrier-protein] C-acyltransferase (decarboxylating), encoded by g.25584.CDS.828 and g.25584.CDS.377.
- 14-methyl-3-oxo-pentadecanoyl-ACP + proton + Nicotinamide adenine dinucleotide phosphate - reduced <=> 14-methyl-3-hydroxy-pentadecanoyl-ACP + Nicotinamide adenine dinucleotide phosphate in the cytosol. 14-methyl-3-oxo-pentadecanoyl-ACPNADP+ oxidoreductase, encoded by g.25584.CDS.953 or g.25584.CDS.313 or g.25584.CDS.1958 or g.25584.CDS.54.
- 2-methylpropionyl-ACP,isobutyryl-ACP + proton + Malonyl-[acyl-carrier protein] => 4-methyl-3-oxo-pentanoyl-ACP + acyl carrier protein + carbon dioxide in the cytosol. 2-methylpropionyl-ACPmalonyl-[acyl-carrier-protein] C-acyltransferase (decarboxylating), encoded by g.25584.CDS.377 and g.25584.CDS.828.
- 4-methyl-3-oxo-pentanoyl-ACP + proton + Nicotinamide adenine dinucleotide phosphate - reduced <=> 4-methyl-3-hydroxy-pentanoyl-ACP + Nicotinamide adenine dinucleotide phosphate in the cytosol. 4-methyl-3-oxo-pentanoyl-ACPNADP+ oxidoreductase, encoded by g.25584.CDS.1958 or g.25584.CDS.54 or g.25584.CDS.953 or g.25584.CDS.313.
- 3-methylbutanoyl-ACP,isovaleryl-ACP + proton + Malonyl-[acyl-carrier protein] => 5-methyl-3-oxo-hexanoyl-ACP + acyl carrier protein + carbon dioxide in the cytosol. 3-methylbutanoyl-ACPmalonyl-[acyl-carrier-protein] C-acyltransferase (decarboxylating), encoded by g.25584.CDS.377 and g.25584.CDS.828.
- 5-methyl-3-oxo-hexanoyl-ACP + proton + Nicotinamide adenine dinucleotide phosphate - reduced <=> 5-methyl-3-hydroxy-hexanoyl-ACP + Nicotinamide adenine dinucleotide phosphate in the cytosol. 5-methyl-3-oxo-hexanoyl-ACPNADP+ oxidoreductase, encoded by g.25584.CDS.1958 or g.25584.CDS.54 or g.25584.CDS.953 or g.25584.CDS.313.
- 5-methyl-3-hydroxy-hexanoyl-ACP => 5-methyl-trans-hex-2-enoyl-ACP + Water in the cytosol. 5-methyl-3-hydroxy-hexanoyl-ACP hydro-lyase, encoded by unknown gene.
- 5-methyl-trans-hex-2-enoyl-ACP + proton + Nicotinamide adenine dinucleotide - reduced => 5-methyl-hexanoyl-ACP + Nicotinamide adenine dinucleotide in the cytosol. 5-methyl-trans-hex-2-enoyl-ACPNAD+ oxidoreductase (A-specific), encoded by unknown gene.
- 5-methyl-hexanoyl-ACP + proton + Malonyl-[acyl-carrier protein] => 7-methyl-3-oxo-octanoyl-ACP + acyl carrier protein + carbon dioxide in the cytosol. 5-methyl-hexanoyl-ACPmalonyl-[acyl-carrier-protein] C-acyltransferase (decarboxylating), encoded by g.25584.CDS.828 and g.25584.CDS.377.
- 7-methyl-3-oxo-octanoyl-ACP + proton + Nicotinamide adenine dinucleotide phosphate - reduced <=> 7-methyl-3-hydroxy-octanoyl-ACP + Nicotinamide adenine dinucleotide phosphate in the cytosol. 7-methyl-3-oxo-octanoyl-ACPNADP+ oxidoreductase, encoded by g.25584.CDS.953 or g.25584.CDS.313 or g.25584.CDS.1958 or g.25584.CDS.54.
- 7-methyl-3-hydroxy-octanoyl-ACP => 7-methyl-trans-oct-2-enoyl-ACP + Water in the cytosol. 7-methyl-3-hydroxy-octanoyl-ACP hydro-lyase, encoded by unknown gene.
- 7-methyl-trans-oct-2-enoyl-ACP + proton + Nicotinamide adenine dinucleotide - reduced => 7-methyl-octanoyl-ACP + Nicotinamide adenine dinucleotide in the cytosol. 7-methyl-trans-oct-2-enoyl-ACPNAD+ oxidoreductase (A-specific), encoded by unknown gene.
- 7-methyl-octanoyl-ACP + proton + Malonyl-[acyl-carrier protein] => 9-methyl-3-oxo-decanoyl-ACP + acyl carrier protein + carbon dioxide in the cytosol. 7-methyl-octanoyl-ACPmalonyl-[acyl-carrier-protein] C-acyltransferase (decarboxylating), encoded by g.25584.CDS.828 and g.25584.CDS.377.
- 9-methyl-3-oxo-decanoyl-ACP + proton + Nicotinamide adenine dinucleotide phosphate - reduced <=> 9-methyl-3-hydroxy-decanoyl-ACP + Nicotinamide adenine dinucleotide phosphate in the cytosol. 9-methyl-3-oxo-decanoyl-ACPNADP+ oxidoreductase, encoded by g.25584.CDS.54 or g.25584.CDS.1958 or g.25584.CDS.313 or g.25584.CDS.953.
- 9-methyl-3-hydroxy-decanoyl-ACP => 9-methyl-trans-dec-2-enoyl-ACP + Water in the cytosol. 9-methyl-3-hydroxy-decanoyl-ACP hydro-lyase, encoded by unknown gene.
- 9-methyl-trans-dec-2-enoyl-ACP + proton + Nicotinamide adenine dinucleotide - reduced => 9-methyl-decanoyl-ACP + Nicotinamide adenine dinucleotide in the cytosol. 9-methyl-trans-dec-2-enoyl-ACPNAD+ oxidoreductase (A-specific), encoded by unknown gene.
- 9-methyl-decanoyl-ACP + proton + Malonyl-[acyl-carrier protein] => 11-methyl-3-oxo-dodecanoyl-ACP + acyl carrier protein + carbon dioxide in the cytosol. 9-methyl-decanoyl-ACPmalonyl-[acyl-carrier-protein] C-acyltransferase (decarboxylating), encoded by g.25584.CDS.377 and g.25584.CDS.828.
- 11-methyl-3-oxo-dodecanoyl-ACP + proton + Nicotinamide adenine dinucleotide phosphate - reduced <=> 11-methyl-3-hydroxy-dodecanoyl-ACP + Nicotinamide adenine dinucleotide phosphate in the cytosol. 11-methyl-3-oxo-dodecanoyl-ACPNADP+ oxidoreductase, encoded by g.25584.CDS.313 or g.25584.CDS.953 or g.25584.CDS.54 or g.25584.CDS.1958.
- 11-methyl-3-hydroxy-dodecanoyl-ACP => 11-methyl-trans-dodec-2-enoyl-ACP + Water in the cytosol. 11-methyl-3-hydroxy-dodecanoyl-ACP hydro-lyase, encoded by unknown gene.
- 11-methyl-trans-dodec-2-enoyl-ACP + proton + Nicotinamide adenine dinucleotide - reduced => 11-methyl-dodecanoyl-ACP + Nicotinamide adenine dinucleotide in the cytosol. 11-methyl-trans-dodec-2-enoyl-ACPNAD+ oxidoreductase (A-specific), encoded by unknown gene.
- 11-methyl-dodecanoyl-ACP + proton + Malonyl-[acyl-carrier protein] => 13-methyl-3-oxo-tetra-decanoyl-ACP + acyl carrier protein + carbon dioxide in the cytosol. 11-methyl-dodecanoyl-ACPmalonyl-[acyl-carrier-protein] C-acyltransferase (decarboxylating), encoded by g.25584.CDS.377 and g.25584.CDS.828.
- 13-methyl-3-oxo-tetra-decanoyl-ACP + proton + Nicotinamide adenine dinucleotide phosphate - reduced <=> 13-methyl-3-hydroxy-tetra-decanoyl-ACP + Nicotinamide adenine dinucleotide phosphate in the cytosol. 13-methyl-3-oxo-tetra-decanoyl-ACPNADP+ oxidoreductase, encoded by g.25584.CDS.313 or g.25584.CDS.953 or g.25584.CDS.54 or g.25584.CDS.1958.
- 13-methyl-3-hydroxy-tetra-decanoyl-ACP => 13-methyl-trans-tetra-dec-2-enoyl-ACP + Water in the cytosol. 13-methyl-3-hydroxy-tetra-decanoyl-ACP hydro-lyase, encoded by unknown gene.
- 13-methyl-trans-tetra-dec-2-enoyl-ACP + proton + Nicotinamide adenine dinucleotide - reduced => 13-methyl-tetra-decanoyl-ACP + Nicotinamide adenine dinucleotide in the cytosol. 13-methyl-trans-tetra-dec-2-enoyl-ACPNAD+ oxidoreductase (A-specific), encoded by unknown gene.
- 13-methyl-tetra-decanoyl-ACP + proton + Malonyl-[acyl-carrier protein] => 15-methyl-3-oxo-hexa-decanoyl-ACP + acyl carrier protein + carbon dioxide in the cytosol. 13-methyl-tetra-decanoyl-ACPmalonyl-[acyl-carrier-protein] C-acyltransferase (decarboxylating), encoded by g.25584.CDS.377 and g.25584.CDS.828.
- 15-methyl-3-oxo-hexa-decanoyl-ACP + proton + Nicotinamide adenine dinucleotide phosphate - reduced <=> 15-methyl-3-hydroxy-hexa-decanoyl-ACP + Nicotinamide adenine dinucleotide phosphate in the cytosol. 15-methyl-3-oxo-hexa-decanoyl-ACPNADP+ oxidoreductase, encoded by g.25584.CDS.313 or g.25584.CDS.953 or g.25584.CDS.54 or g.25584.CDS.1958.
- 15-methyl-3-hydroxy-hexa-decanoyl-ACP => 15-methyl-trans-hexa-dec-2-enoyl-ACP + Water in the cytosol. 15-methyl-3-hydroxy-hexa-decanoyl-ACP hydro-lyase, encoded by unknown gene.
- 15-methyl-trans-hexa-dec-2-enoyl-ACP + proton + Nicotinamide adenine dinucleotide - reduced => 15-methyl-hexa-decanoyl-ACP + Nicotinamide adenine dinucleotide in the cytosol. 15-methyl-trans-hexa-dec-2-enoyl-ACPNAD+ oxidoreductase (A-specific), encoded by unknown gene.
- 2-methylbutanoyl-ACP,2-methylbutyryl-ACP + proton + Malonyl-[acyl-carrier protein] => 4-methyl-3-oxo-hexanoyl-ACP + acyl carrier protein + carbon dioxide in the cytosol. 4-methyl-3-oxo-hexanoyl-ACPmalonyl-[acyl-carrier-protein] C-acyltransferase (decarboxylating), encoded by g.25584.CDS.828 and g.25584.CDS.377.
- 4-methyl-3-oxo-hexanoyl-ACP + proton + Nicotinamide adenine dinucleotide phosphate - reduced <=> 4-methyl-3-hydroxy-hexanoyl-ACP + Nicotinamide adenine dinucleotide phosphate in the cytosol. 4-methyl-3-oxo-hexanoyl-ACPNADP+ oxidoreductase, encoded by g.25584.CDS.313 or g.25584.CDS.953 or g.25584.CDS.54 or g.25584.CDS.1958.
- 4-methyl-3-hydroxy-hexanoyl-ACP => 4-methyl-trans-hex-2-enoyl-ACP + Water in the cytosol. 4-methyl-3-hydroxy-hexanoyl-ACP hydro-lyase, encoded by unknown gene.
- 4-methyl-trans-hex-2-enoyl-ACP + proton + Nicotinamide adenine dinucleotide - reduced => 4-methyl-hexanoyl-ACP + Nicotinamide adenine dinucleotide in the cytosol. 4-methyl-trans-hex-2-enoyl-ACPNAD+ oxidoreductase (A-specific), encoded by unknown gene.
- 4-methyl-hexanoyl-ACP + proton + Malonyl-[acyl-carrier protein] => 6-methyl-3-oxo-octanoyl-ACP + acyl carrier protein + carbon dioxide in the cytosol. 4-methyl-hexanoyl-ACPmalonyl-[acyl-carrier-protein] C-acyltransferase (decarboxylating), encoded by g.25584.CDS.377 and g.25584.CDS.828.
- 6-methyl-3-oxo-octanoyl-ACP + proton + Nicotinamide adenine dinucleotide phosphate - reduced <=> 6-methyl-3-hydroxy-octanoyl-ACP + Nicotinamide adenine dinucleotide phosphate in the cytosol. 6-methyl-3-oxo-octanoyl-ACPNADP+ oxidoreductase, encoded by g.25584.CDS.953 or g.25584.CDS.313 or g.25584.CDS.1958 or g.25584.CDS.54.
- 6-methyl-3-hydroxy-octanoyl-ACP => 6-methyl-trans-oct-2-enoyl-ACP + Water in the cytosol. 6-methyl-3-hydroxy-octanoyl-ACP hydro-lyase, encoded by unknown gene.
- 6-methyl-trans-oct-2-enoyl-ACP + proton + Nicotinamide adenine dinucleotide - reduced => 6-methyl-octanoyl-ACP + Nicotinamide adenine dinucleotide in the cytosol. 6-methyl-trans-oct-2-enoyl-ACPNAD+ oxidoreductase (A-specific), encoded by unknown gene.
- 6-methyl-octanoyl-ACP + proton + Malonyl-[acyl-carrier protein] => 8-methyl-3-oxo-decanoyl-ACP + acyl carrier protein + carbon dioxide in the cytosol. 6-methyl-octanoyl-ACPmalonyl-[acyl-carrier-protein] C-acyltransferase (decarboxylating), encoded by g.25584.CDS.828 and g.25584.CDS.377.
- 8-methyl-3-oxo-decanoyl-ACP + proton + Nicotinamide adenine dinucleotide phosphate - reduced <=> 8-methyl-3-hydroxy-decanoyl-ACP + Nicotinamide adenine dinucleotide phosphate in the cytosol. 8-methyl-3-oxo-decanoyl-ACPNADP+ oxidoreductase, encoded by g.25584.CDS.953 or g.25584.CDS.313 or g.25584.CDS.1958 or g.25584.CDS.54.
- 8-methyl-3-hydroxy-decanoyl-ACP => 8-methyl-trans-dec-2-enoyl-ACP + Water in the cytosol. 8-methyl-3-hydroxy-decanoyl-ACP hydro-lyase, encoded by unknown gene.
- 8-methyl-trans-dec-2-enoyl-ACP + proton + Nicotinamide adenine dinucleotide - reduced => 8-methyl-decanoyl-ACP + Nicotinamide adenine dinucleotide in the cytosol. 8-methyl-trans-dec-2-enoyl-ACPNAD+ oxidoreductase (A-specific), encoded by unknown gene.
- 8-methyl-decanoyl-ACP + proton + Malonyl-[acyl-carrier protein] => 10-methyl-3-oxo-dodecanoyl-ACP + acyl carrier protein + carbon dioxide in the cytosol. 8-methyl-decanoyl-ACPmalonyl-[acyl-carrier-protein] C-acyltransferase (decarboxylating), encoded by g.25584.CDS.828 and g.25584.CDS.377.
- 10-methyl-3-oxo-dodecanoyl-ACP + proton + Nicotinamide adenine dinucleotide phosphate - reduced <=> 10-methyl-3-hydroxy-dodecanoyl-ACP + Nicotinamide adenine dinucleotide phosphate in the cytosol. 10-methyl-3-oxo-dodecanoyl-ACPNADP+ oxidoreductase, encoded by g.25584.CDS.953 or g.25584.CDS.313 or g.25584.CDS.1958 or g.25584.CDS.54.
- 10-methyl-3-hydroxy-dodecanoyl-ACP => 10-methyl-trans-dodec-2-enoyl-ACP + Water in the cytosol. 10-methyl-3-hydroxy-dodecanoyl-ACP hydro-lyase, encoded by unknown gene.
- 10-methyl-trans-dodec-2-enoyl-ACP + proton + Nicotinamide adenine dinucleotide - reduced => 10-methyl-dodecanoyl-ACP + Nicotinamide adenine dinucleotide in the cytosol. 10-methyl-trans-dodec-2-enoyl-ACPNAD+ oxidoreductase (A-specific), encoded by unknown gene.
- 10-methyl-dodecanoyl-ACP + proton + Malonyl-[acyl-carrier protein] => 12-methyl-3-oxo-tetra-decanoyl-ACP + acyl carrier protein + carbon dioxide in the cytosol. 10-methyl-dodecanoyl-ACPmalonyl-[acyl-carrier-protein] C-acyltransferase (decarboxylating), encoded by g.25584.CDS.828 and g.25584.CDS.377.
- 12-methyl-3-oxo-tetra-decanoyl-ACP + proton + Nicotinamide adenine dinucleotide phosphate - reduced <=> 12-methyl-3-hydroxy-tetra-decanoyl-ACP + Nicotinamide adenine dinucleotide phosphate in the cytosol. 12-methyl-3-oxo-tetra-decanoyl-ACPNADP+ oxidoreductase, encoded by g.25584.CDS.953 or g.25584.CDS.313 or g.25584.CDS.1958 or g.25584.CDS.54.
- 12-methyl-3-hydroxy-tetra-decanoyl-ACP => 12-methyl-trans-tetra-dec-2-enoyl-ACP + Water in the cytosol. 12-methyl-3-hydroxy-tetra-decanoyl-ACP hydro-lyase, encoded by unknown gene.
- 12-methyl-trans-tetra-dec-2-enoyl-ACP + proton + Nicotinamide adenine dinucleotide - reduced => 12-methyl-tetra-decanoyl-ACP + Nicotinamide adenine dinucleotide in the cytosol. 12-methyl-trans-tetra-dec-2-enoyl-ACPNAD+ oxidoreductase (A-specific), encoded by unknown gene.
- 12-methyl-tetra-decanoyl-ACP + proton + Malonyl-[acyl-carrier protein] => 14-methyl-3-oxo-hexa-decanoyl-ACP + acyl carrier protein + carbon dioxide in the cytosol. 12-methyl-tetra-decanoyl-ACPmalonyl-[acyl-carrier-protein] C-acyltransferase (decarboxylating), encoded by g.25584.CDS.828 and g.25584.CDS.377.
- 14-methyl-3-oxo-hexa-decanoyl-ACP + proton + Nicotinamide adenine dinucleotide phosphate - reduced <=> 14-methyl-3-hydroxy-hexa-decanoyl-ACP + Nicotinamide adenine dinucleotide phosphate in the cytosol. 14-methyl-3-oxo-hexa-decanoyl-ACPNADP+ oxidoreductase, encoded by g.25584.CDS.1958 or g.25584.CDS.54 or g.25584.CDS.953 or g.25584.CDS.313.
- 14-methyl-3-hydroxy-hexa-decanoyl-ACP => 14-methyl-trans-hexa-dec-2-enoyl-ACP + Water in the cytosol. 14-methyl-3-hydroxy-hexa-decanoyl-ACP hydro-lyase, encoded by unknown gene.
- 14-methyl-trans-hexa-dec-2-enoyl-ACP + proton + Nicotinamide adenine dinucleotide - reduced => 14-methyl-hexa-decanoyl-ACP + Nicotinamide adenine dinucleotide in the cytosol. 14-methyl-trans-hexa-dec-2-enoyl-ACPNAD+ oxidoreductase (A-specific), encoded by unknown gene.
- 4-methyl-pentanoyl-ACP + proton + Malonyl-[acyl-carrier protein] => 6-methyl-3-oxo-heptanoyl-ACP + acyl carrier protein + carbon dioxide in the cytosol. 4-methyl-pentanoyl-ACPmalonyl-[acyl-carrier-protein] C-acyltransferase (decarboxylating), encoded by g.25584.CDS.828 and g.25584.CDS.377.
- 6-methyl-3-oxo-heptanoyl-ACP + proton + Nicotinamide adenine dinucleotide phosphate - reduced <=> 6-methyl-3-hydroxy-heptanoyl-ACP + Nicotinamide adenine dinucleotide phosphate in the cytosol. 6-methyl-3-oxo-heptanoyl-ACPNADP+ oxidoreductase, encoded by g.25584.CDS.1958 or g.25584.CDS.54 or g.25584.CDS.953 or g.25584.CDS.313.
- 6-methyl-heptanoyl-ACP + proton + Malonyl-[acyl-carrier protein] => 8-methyl-3-oxo-nonanoyl-ACP + acyl carrier protein + carbon dioxide in the cytosol. 6-methyl-heptanoyl-ACPmalonyl-[acyl-carrier-protein] C-acyltransferase (decarboxylating), encoded by g.25584.CDS.828 and g.25584.CDS.377.
- 8-methyl-3-oxo-nonanoyl-ACP + proton + Nicotinamide adenine dinucleotide phosphate - reduced <=> 8-methyl-3-hydroxy-nonanoyl-ACP + Nicotinamide adenine dinucleotide phosphate in the cytosol. 8-methyl-3-oxo-nonanoyl-ACPNADP+ oxidoreductase, encoded by g.25584.CDS.953 or g.25584.CDS.313 or g.25584.CDS.1958 or g.25584.CDS.54.
- 8-methyl-nonanoyl-ACP + proton + Malonyl-[acyl-carrier protein] => 10-methyl-3-oxo-undecanoyl-ACP + acyl carrier protein + carbon dioxide in the cytosol. 8-methyl-nonanoyl-ACPmalonyl-[acyl-carrier-protein] C-acyltransferase (decarboxylating), encoded by g.25584.CDS.377 and g.25584.CDS.828.
- 10-methyl-3-oxo-undecanoyl-ACP + proton + Nicotinamide adenine dinucleotide phosphate - reduced <=> 10-methyl-3-hydroxy-undecanoyl-ACP + Nicotinamide adenine dinucleotide phosphate in the cytosol. 10-methyl-3-oxo-undecanoyl-ACPNADP+ oxidoreductase, encoded by g.25584.CDS.1958 or g.25584.CDS.54 or g.25584.CDS.953 or g.25584.CDS.313.
- proton + Nicotinamide adenine dinucleotide - reduced + trans-Dec-2-enoyl-[acyl-carrier protein] => Decanoyl-ACP (n-C10:0ACP) + Nicotinamide adenine dinucleotide in the cytosol. enoyl-[acyl-carrier-protein] reductase (NADH) (n-C10:0) (EC 2.3.1.-), no gene assigned.
- Decanoyl-ACP (n-C10:0ACP) + proton + Malonyl-[acyl-carrier protein] => 3-Oxododecanoyl-[acyl-carrier protein] + acyl carrier protein + carbon dioxide in the cytosol. 3-oxoacyl-[acyl-carrier-protein] synthase (n-C12:0) (EC 2.3.1.86), encoded by g.25584.CDS.828 and g.25584.CDS.377.
- 3-Oxododecanoyl-[acyl-carrier protein] + proton + Nicotinamide adenine dinucleotide phosphate - reduced <=> (R)-3-Hydroxydodecanoyl-[acyl-carrier protein] + Nicotinamide adenine dinucleotide phosphate in the cytosol. 3-oxoacyl-[acyl-carrier-protein] reductase (n-C12:0) (EC 1.1.1.100, 2.3.1.-, 2.3.1.85), encoded by g.25584.CDS.313 or g.25584.CDS.953 or g.25584.CDS.54 or g.25584.CDS.1958.
- proton + Nicotinamide adenine dinucleotide - reduced + trans-Dodec-2-enoyl-[acyl-carrier protein] => Dodecanoyl-ACP (n-C12:0ACP) + Nicotinamide adenine dinucleotide in the cytosol. enoyl-[acyl-carrier-protein] reductase (NADH) (n-C12:0) (EC 2.3.1.-), no gene assigned.
- proton + Nicotinamide adenine dinucleotide - reduced + trans-3-cis-5-dodecenoyl-[acyl-carrier protein] => cis-dodec-5-enoyl-[acyl-carrier protein] (n-C12:1) + Nicotinamide adenine dinucleotide in the cytosol. enoyl-[acyl-carrier-protein] reductase (NADH) (n-C12:1) (EC 1.3.1.9), no gene assigned.
- proton + Nicotinamide adenine dinucleotide - reduced + trans-Tetradec-2-enoyl-[acyl-carrier protein] => Myristoyl-ACP (n-C14:0ACP) + Nicotinamide adenine dinucleotide in the cytosol. enoyl-[acyl-carrier-protein] reductase (NADH) (n-C14:0) (EC 2.3.1.-), no gene assigned.
- proton + Malonyl-[acyl-carrier protein] + Myristoyl-ACP (n-C14:0ACP) => 3-Oxohexadecanoyl-[acyl-carrier protein] + acyl carrier protein + carbon dioxide in the cytosol. 3-oxoacyl-[acyl-carrier-protein] synthase (n-C16:0) (EC 2.3.1.86), encoded by g.25584.CDS.377 and g.25584.CDS.828.
- 3-Oxohexadecanoyl-[acyl-carrier protein] + proton + Nicotinamide adenine dinucleotide phosphate - reduced <=> R-3-hydroxypalmitoyl-[acyl-carrier protein] + Nicotinamide adenine dinucleotide phosphate in the cytosol. 3-oxoacyl-[acyl-carrier-protein] reductase (n-C16:0) (EC 1.1.1.100, 2.3.1.-, 2.3.1.85), encoded by g.25584.CDS.313 or g.25584.CDS.953 or g.25584.CDS.54 or g.25584.CDS.1958.
- 2 proton + Malonyl-[acyl-carrier protein] + Myristoyl-ACP (n-C14:0ACP) + Nicotinamide adenine dinucleotide phosphate - reduced => R-3-hydroxypalmitoyl-[acyl-carrier protein] + acyl carrier protein + carbon dioxide + Nicotinamide adenine dinucleotide phosphate in the cytosol. 3-hydroxy-palmetoyl-ACP synthesis, no gene assigned.
- proton + Nicotinamide adenine dinucleotide - reduced + trans-3-cis-7-myristoleoyl-[acyl-carrier protein] => Nicotinamide adenine dinucleotide + cis-tetradec-7-enoyl-[acyl-carrier protein] (n-C14:1) in the cytosol. enoyl-[acyl-carrier-protein] reductase (NADH) (n-C14:1) (EC 1.3.1.9), no gene assigned.
- proton + Nicotinamide adenine dinucleotide - reduced + trans-Hexadec-2-enoyl-[acyl-carrier protein] => Nicotinamide adenine dinucleotide + Palmitoyl-ACP (n-C16:0ACP) in the cytosol. enoyl-[acyl-carrier-protein] reductase (NADH) (n-C16:0) (EC 1.3.1.9), no gene assigned.
- proton + Malonyl-[acyl-carrier protein] + Palmitoyl-ACP (n-C16:0ACP) => 3-Oxooctadecanoyl-[acyl-carrier protein] + acyl carrier protein + carbon dioxide in the cytosol. 3-oxoacyl-[acyl-carrier-protein] synthase (n-C18:0) (EC 2.3.1.41), encoded by g.25584.CDS.828 and g.25584.CDS.377.
- 3-Oxooctadecanoyl-[acyl-carrier protein] + proton + Nicotinamide adenine dinucleotide phosphate - reduced <=> (R)-3-Hydroxyoctadecanoyl-[acyl-carrier protein] + Nicotinamide adenine dinucleotide phosphate in the cytosol. 3-oxoacyl-[acyl-carrier-protein] reductase (n-C18:0) (EC 1.1.1.100), encoded by g.25584.CDS.54 or g.25584.CDS.1958 or g.25584.CDS.313 or g.25584.CDS.953.
- proton + Nicotinamide adenine dinucleotide - reduced + trans-3-cis-9-palmitoleoyl-[acyl-carrier protein] => cis-hexadec-9-enoyl-[acyl-carrier protein] (n-C16:1) + Nicotinamide adenine dinucleotide in the cytosol. enoyl-[acyl-carrier-protein] reductase (NADH) (n-C16:1) (EC 1.3.1.9), no gene assigned.
- proton + Nicotinamide adenine dinucleotide - reduced + trans-octadec-2-enoyl-[acyl-carrier protein] => Nicotinamide adenine dinucleotide + Octadecanoyl-ACP (n-C18:0ACP) in the cytosol. enoyl-[acyl-carrier-protein] reductase (NADH) (n-C18:0) (EC 1.3.1.9), no gene assigned.
- proton + Nicotinamide adenine dinucleotide - reduced + trans-3-cis-11-vacceoyl-[acyl-carrier protein] => Nicotinamide adenine dinucleotide + cis-octadec-11-enoyl-[acyl-carrier protein] (n-C18:1) in the cytosol. enoyl-[acyl-carrier-protein] reductase (NADH) (n-C18:1) (EC 1.3.1.9), no gene assigned.
- But-2-enoyl-[acyl-carrier protein] + proton + Nicotinamide adenine dinucleotide - reduced => Butyryl-ACP (n-C4:0ACP) + Nicotinamide adenine dinucleotide in the cytosol. enoyl-[acyl-carrier-protein] reductase (NADH) (n-C4:0) (EC 2.3.1.-), no gene assigned.
- Butyryl-ACP (n-C4:0ACP) + proton + Malonyl-[acyl-carrier protein] => 3-Oxohexanoyl-[acyl-carrier protein] + acyl carrier protein + carbon dioxide in the cytosol. 3-oxoacyl-[acyl-carrier-protein] synthase (n-C6:0) (EC 2.3.1.86), encoded by g.25584.CDS.828 and g.25584.CDS.377.
- 3-Oxohexanoyl-[acyl-carrier protein] + proton + Nicotinamide adenine dinucleotide phosphate - reduced <=> (R)-3-Hydroxyhexanoyl-[acyl-carrier protein] + Nicotinamide adenine dinucleotide phosphate in the cytosol. 3-oxoacyl-[acyl-carrier-protein] reductase (n-C6:0) (EC 1.1.1.100, 2.3.1.-, 2.3.1.85), encoded by g.25584.CDS.54 or g.25584.CDS.1958 or g.25584.CDS.313 or g.25584.CDS.953.
- proton + Nicotinamide adenine dinucleotide - reduced + trans-Hex-2-enoyl-[acyl-carrier protein] => Hexanoyl-ACP (n-C6:0ACP) + Nicotinamide adenine dinucleotide in the cytosol. enoyl-[acyl-carrier-protein] reductase (NADH) (n-C6:0) (EC 2.3.1.-), no gene assigned.
- proton + Hexanoyl-ACP (n-C6:0ACP) + Malonyl-[acyl-carrier protein] => 3-Oxooctanoyl-[acyl-carrier protein] + acyl carrier protein + carbon dioxide in the cytosol. 3-oxoacyl-[acyl-carrier-protein] synthase (n-C8:0) (EC 2.3.1.86), encoded by g.25584.CDS.377 and g.25584.CDS.828.
- 3-Oxooctanoyl-[acyl-carrier protein] + proton + Nicotinamide adenine dinucleotide phosphate - reduced <=> (R)-3-Hydroxyoctanoyl-[acyl-carrier protein] + Nicotinamide adenine dinucleotide phosphate in the cytosol. 3-oxoacyl-[acyl-carrier-protein] reductase (n-C8:0) (EC 1.1.1.100, 2.3.1.-, 2.3.1.85), encoded by g.25584.CDS.313 or g.25584.CDS.953 or g.25584.CDS.54 or g.25584.CDS.1958.
- proton + Nicotinamide adenine dinucleotide - reduced + trans-Oct-2-enoyl-[acyl-carrier protein] => Nicotinamide adenine dinucleotide + Octanoyl-ACP (n-C8:0ACP) in the cytosol. enoyl-[acyl-carrier-protein] reductase (NADH) (n-C8:0) (EC 2.3.1.-), no gene assigned.
- proton + Malonyl-[acyl-carrier protein] + Octanoyl-ACP (n-C8:0ACP) => 3-Oxodecanoyl-[acyl-carrier protein] + acyl carrier protein + carbon dioxide in the cytosol. 3-oxoacyl-[acyl-carrier-protein] synthase (n-C10:0) (EC 2.3.1.86), encoded by g.25584.CDS.828 and g.25584.CDS.377.
- 3-Oxodecanoyl-[acyl-carrier protein] + proton + Nicotinamide adenine dinucleotide phosphate - reduced <=> (R)-3-Hydroxydecanoyl-[acyl-carrier protein] + Nicotinamide adenine dinucleotide phosphate in the cytosol. 3-oxoacyl-[acyl-carrier-protein] reductase (n-C10:0) (EC 1.1.1.100, 2.3.1.-, 2.3.1.85), encoded by g.25584.CDS.953 or g.25584.CDS.313 or g.25584.CDS.1958 or g.25584.CDS.54.
- Acetyl-ACP + proton + Malonyl-[acyl-carrier protein] => acyl carrier protein + Acetoacetyl-ACP + carbon dioxide in the cytosol. beta-ketoacyl-ACP synthase (EC 2.3.1.-, 2.3.1.179, 2.3.1.180), encoded by g.25584.CDS.828 and g.25584.CDS.377.
- Acetoacetyl-ACP + proton + Nicotinamide adenine dinucleotide phosphate - reduced <=> (3R)-3-Hydroxyacyl-[acyl-carrier protein] + Nicotinamide adenine dinucleotide phosphate in the cytosol. 3-oxoacyl-[acyl-carrier-protein] reductase (n-C4:0) (EC 1.1.1.100), encoded by g.25584.CDS.1958 or g.25584.CDS.54 or g.25584.CDS.953 or g.25584.CDS.313.
- Acetoacetyl-ACP + 23 proton + 7 Malonyl-[acyl-carrier protein] + 16 Nicotinamide adenine dinucleotide phosphate - reduced => 7 acyl carrier protein + 7 carbon dioxide + 8 Water + 16 Nicotinamide adenine dinucleotide phosphate + Octadecanoyl-ACP (n-C18:0ACP) in the cytosol. Fatty acid biosynthesis (n-C18:0), encoded by unknown gene.

Genes: g.25584.CDS.953, g.25584.CDS.313, g.25584.CDS.1958, g.25584.CDS.54, g.25584.CDS.828, g.25584.CDS.377